ubiquinol-10 biosynthesis (prokaryotic) in an organism or community that the file does not name
Subsystem of LF82 (PaulineGHG/aucomana), a genome-scale metabolic model of an organism or community that the file does not name. It holds 4 reactions and 4 genes.

- all-trans-decaprenyl diphosphate + 4-Hydroxybenzoate -> 4-hydroxy-3-decaprenylbenzoate + diphosphate in the cytosol. 4-hydroxybenzoate decaprenyltransferase, encoded by LF82_2346.
- H+ + 4-hydroxy-3-decaprenylbenzoate -> 2-decaprenylphenol + CO2 in the cytosol. RXN-9231, encoded by LF82_2349.
- 2-decaprenylphenol + dioxygen + NADPH + H+ -> 3-(all-trans-decaprenyl)benzene-1,2-diol + H2O + NADP+ in the cytosol. RXN-9232, encoded by LF82_2347.
- S-adenosyl-L-methionine + 3-demethylubiquinol-10 -> H+ + ubiquinol-10 + S-adenosyl-L-homocysteine in the cytosol. 3-demethylubiquinone-9 3-methyltransferase, encoded by LF82_2352.

Genes: LF82_2346, LF82_2349, LF82_2347, LF82_2352